2-Oxocarboxylic acid metabolism - Pyrobaculum sp. WP30
KEGG pathway pyw01210
Organism: Pyrobaculum sp. WP30 (Prokaryotes > Archaea > Thermoproteota > Pyrobaculum)
Genes are placed on KEGG's reference pathway by orthology. The organism may not use every step.
Class: Pathway map

## Valine/isoleucine biosynthesis, pyruvate => valine / 2-oxobutanoate => isoleucine (module M00019, complete in this genome)
Step 1: Pyruvate => (S)-2-Acetolactate. (S)-2-Acetolactate + CO2 <=> 2 Pyruvate (R00226, EC 2.2.1.6). Catalysed by acetolactate synthase I/II/III large subunit: PYWP30_01664, PYWP30_02167; acetolactate synthase II small subunit: PYWP30_01665.
Step 2: (S)-2-Acetolactate <=> 3-Hydroxy-3-methyl-2-oxobutanoic acid (R05071, EC 1.1.1.86). Catalysed by ketol-acid reductoisomerase: PYWP30_01666.
Step 3: 3-Hydroxy-3-methyl-2-oxobutanoic acid => (R)-2,3-Dihydroxy-3-methylbutanoate. (R)-2,3-Dihydroxy-3-methylbutanoate + NADP+ <=> 3-Hydroxy-3-methyl-2-oxobutanoic acid + NADPH + H+ (R04440, EC 1.1.1.86). Catalysed by ketol-acid reductoisomerase: PYWP30_01666.
- Alternative to steps 2-3: (S)-2-Acetolactate => (R)-2,3-Dihydroxy-3-methylbutanoate. (R)-2,3-Dihydroxy-3-methylbutanoate + NADP+ <=> (S)-2-Acetolactate + NADPH + H+ (R04439, EC 1.1.1.86). Catalysed by ketol-acid reductoisomerase: PYWP30_01666.
Step 4: (R)-2,3-Dihydroxy-3-methylbutanoate => 3-Methyl-2-oxobutanoic acid. (R)-2,3-Dihydroxy-3-methylbutanoate <=> 3-Methyl-2-oxobutanoic acid + H2O (R04441, EC 4.2.1.9). Catalysed by dihydroxy-acid dehydratase: PYWP30_02173.
Step 5: 3-Methyl-2-oxobutanoic acid <=> L-Valine. L-Valine + 2-Oxoglutarate <=> 3-Methyl-2-oxobutanoic acid + L-Glutamate (R01214, EC 2.6.1.42). Catalysed by branched-chain amino acid aminotransferase: PYWP30_01667.
Step 6: New starting compound: 2-Oxobutanoate => (S)-2-Aceto-2-hydroxybutanoate. Pyruvate + 2-Oxobutanoate <=> (S)-2-Aceto-2-hydroxybutanoate + CO2 (R08648, EC 2.2.1.6). Catalysed by acetolactate synthase I/II/III large subunit: PYWP30_01664, PYWP30_02167; acetolactate synthase II small subunit: PYWP30_01665.
Step 7: (S)-2-Aceto-2-hydroxybutanoate <=> (R)-3-Hydroxy-3-methyl-2-oxopentanoate (R05069, EC 1.1.1.86). Catalysed by ketol-acid reductoisomerase: PYWP30_01666.
Step 8: (R)-3-Hydroxy-3-methyl-2-oxopentanoate => (R)-2,3-Dihydroxy-3-methylpentanoate. (R)-2,3-Dihydroxy-3-methylpentanoate + NADP+ <=> (R)-3-Hydroxy-3-methyl-2-oxopentanoate + NADPH + H+ (R05068, EC 1.1.1.86). Catalysed by ketol-acid reductoisomerase: PYWP30_01666.
Step 9: (R)-2,3-Dihydroxy-3-methylpentanoate => (S)-3-Methyl-2-oxopentanoic acid. (R)-2,3-Dihydroxy-3-methylpentanoate <=> (S)-3-Methyl-2-oxopentanoic acid + H2O (R05070, EC 4.2.1.9). Catalysed by dihydroxy-acid dehydratase: PYWP30_02173.
Step 10: (S)-3-Methyl-2-oxopentanoic acid <=> L-Isoleucine. L-Isoleucine + 2-Oxoglutarate <=> (S)-3-Methyl-2-oxopentanoic acid + L-Glutamate (R02199, EC 2.6.1.42). Catalysed by branched-chain amino acid aminotransferase: PYWP30_01667.

## Citrate cycle, first carbon oxidation, oxaloacetate => 2-oxoglutarate (module M00010, complete in this genome)
Step 1: Oxaloacetate + Acetyl-CoA => Citrate. Citrate + CoA <=> Acetyl-CoA + H2O + Oxaloacetate (R00351, EC 2.3.3.5). Catalysed by 2-methylcitrate synthase: PYWP30_00758, PYWP30_01033.
Step 2: Citrate => Isocitrate. Citrate <=> cis-Aconitate + H2O (R01325, EC 4.2.1.3). Catalysed by aconitate hydratase A / 2-methylisocitrate dehydratase: PYWP30_00634. Then: Isocitrate <=> cis-Aconitate + H2O (R01900, EC 4.2.1.3). Catalysed by aconitate hydratase A / 2-methylisocitrate dehydratase: PYWP30_00634. Alternatively: Citrate <=> Isocitrate (R01324, EC 4.2.1.3). Catalysed by aconitate hydratase A / 2-methylisocitrate dehydratase: PYWP30_00634.
Step 3: Isocitrate => 2-Oxoglutarate. Isocitrate + NADP+ <=> Oxalosuccinate + NADPH + H+ (R01899, EC 1.1.1.42). Catalysed by isocitrate dehydrogenase: PYWP30_00739. Then: Oxalosuccinate <=> 2-Oxoglutarate + CO2 (R00268, EC 1.1.1.42). Catalysed by isocitrate dehydrogenase: PYWP30_00739. Alternatively: Isocitrate + NADP+ <=> 2-Oxoglutarate + CO2 + NADPH + H+ (R00267, EC 1.1.1.42). Catalysed by isocitrate dehydrogenase: PYWP30_00739.

## Lysine biosynthesis, mediated by LysW, 2-aminoadipate => lysine (module M00031, complete in this genome)
Step 1: L-2-Aminoadipate => LysW-gamma-L-alpha-aminoadipate. L-2-Aminoadipate + alpha-Aminoadipate carrier protein LysW + ATP <=> LysW-gamma-L-alpha-aminoadipate + ADP + Orthophosphate (R09775, EC 6.3.2.43). Catalysed by [lysine-biosynthesis-protein LysW]---L-2-aminoadipate ligase: PYWP30_00341.
Step 2: LysW-gamma-L-alpha-aminoadipate => LysW-gamma-L-alpha-aminoadipyl 6-phosphate. LysW-gamma-L-alpha-aminoadipate + ATP <=> LysW-gamma-L-alpha-aminoadipyl 6-phosphate + ADP (R09776, EC 2.7.2.17). Catalysed by [amino group carrier protein]-L-2-aminoadipate/L-glutamate 6-kinase: PYWP30_01975.
Step 3: LysW-gamma-L-alpha-aminoadipyl 6-phosphate => LysW-gamma-L-alpha-aminoadipate 6-semialdehyde. LysW-gamma-L-alpha-aminoadipyl 6-phosphate + NADPH + H+ <=> LysW-gamma-L-alpha-aminoadipate 6-semialdehyde + NADP+ + Orthophosphate (R09777, EC 1.2.1.103). Catalysed by [amino group carrier protein]-6-phospho-L-2-aminoadipate/5-phospho-L-glutamate reductase: PYWP30_01976.
Step 4: LysW-gamma-L-alpha-aminoadipate 6-semialdehyde => LysW-gamma-L-lysine. LysW-gamma-L-alpha-aminoadipate 6-semialdehyde + L-Glutamate <=> LysW-gamma-L-lysine + 2-Oxoglutarate (R09778, EC 2.6.1.118). Catalysed by [amino-group carrier protein]-gamma-(L-lysyl/L-ornithyl)-L-glutamate aminotransferase: PYWP30_01222.
Step 5: LysW-gamma-L-lysine => L-Lysine. LysW-gamma-L-lysine + H2O <=> L-Lysine + alpha-Aminoadipate carrier protein LysW (R09779, EC 3.5.1.130). Catalysed by [amino group carrier protein]-lysine/ornithine hydrolase: PYWP30_02010.

## Ornithine biosynthesis, mediated by LysW, glutamate => ornithine (module M00763, complete in this genome)
Step 1: L-Glutamate => LysW-L-glutamate. L-Glutamate + alpha-Aminoadipate carrier protein LysW + ATP <=> LysW-L-glutamate + ADP + Orthophosphate (R10929, EC 6.3.2.60). Catalysed by glutamate---[amino group carrier protein] ligase: PYWP30_00148.
Step 2: LysW-L-glutamate => LysW-L-glutamyl 5-phosphate. LysW-L-glutamate + ATP <=> LysW-L-glutamyl 5-phosphate + ADP (R10930, EC 2.7.2.19). Catalysed by [amino group carrier protein]-L-2-aminoadipate/L-glutamate 6-kinase: PYWP30_01975.
Step 3: LysW-L-glutamyl 5-phosphate => LysW-L-glutamate 5-semialdehyde. LysW-L-glutamyl 5-phosphate + NADPH + H+ <=> LysW-L-glutamate 5-semialdehyde + NADP+ + Orthophosphate (R10931, EC 1.2.1.106). Catalysed by [amino group carrier protein]-6-phospho-L-2-aminoadipate/5-phospho-L-glutamate reductase: PYWP30_01976.
Step 4: LysW-L-glutamate 5-semialdehyde => LysW-L-ornithine. LysW-L-glutamate 5-semialdehyde + L-Glutamate <=> LysW-L-ornithine + 2-Oxoglutarate (R10932, EC 2.6.1.-). Catalysed by [amino-group carrier protein]-gamma-(L-lysyl/L-ornithyl)-L-glutamate aminotransferase: PYWP30_01222.
Step 5: LysW-L-ornithine => L-Ornithine. LysW-L-ornithine + H2O <=> L-Ornithine + alpha-Aminoadipate carrier protein LysW (R10933, EC 3.5.1.132). Catalysed by [amino group carrier protein]-lysine/ornithine hydrolase: PYWP30_02010.

## Leucine biosynthesis, 2-oxoisovalerate => 2-oxoisocaproate (module M00432, complete in this genome)
Step 1: 3-Methyl-2-oxobutanoic acid + Acetyl-CoA => alpha-Isopropylmalate. alpha-Isopropylmalate + CoA <=> Acetyl-CoA + 3-Methyl-2-oxobutanoic acid + H2O (R01213, EC 2.3.3.13). Catalysed by 2-isopropylmalate synthase: PYWP30_00483, PYWP30_00912, PYWP30_00915.
Step 2: alpha-Isopropylmalate => (2R,3S)-3-Isopropylmalate. alpha-Isopropylmalate <=> 2-Isopropylmaleate + H2O (R03968, EC 4.2.1.33). Catalysed by 3-isopropylmalate/(R)-2-methylmalate dehydratase large subunit: PYWP30_00910; 3-isopropylmalate/(R)-2-methylmalate dehydratase small subunit: PYWP30_00914. Then: (2R,3S)-3-Isopropylmalate <=> 2-Isopropylmaleate + H2O (R04001, EC 4.2.1.33). Catalysed by 3-isopropylmalate/(R)-2-methylmalate dehydratase large subunit: PYWP30_00910; 3-isopropylmalate/(R)-2-methylmalate dehydratase small subunit: PYWP30_00914.
Step 3: (2R,3S)-3-Isopropylmalate => 4-Methyl-2-oxopentanoate. (2R,3S)-3-Isopropylmalate + NAD+ <=> (2S)-2-Isopropyl-3-oxosuccinate + NADH + H+ (R04426, EC 1.1.1.85). Catalysed by 3-isopropylmalate dehydrogenase: PYWP30_00916. Then: 4-Methyl-2-oxopentanoate + CO2 <=> (2S)-2-Isopropyl-3-oxosuccinate (R01652). Non-enzymatic.

## Isoleucine biosynthesis, pyruvate => 2-oxobutanoate (module M00535, partly present)
Step 1: Pyruvate => (R)-2-Methylmalate. Reaction R07399. No gene is listed for this step.
Step 2: (R)-2-Methylmalate => 2-Methylmaleate. (R)-2-Methylmalate <=> 2-Methylmaleate + H2O (R03896, EC 4.2.1.35). Catalysed by 3-isopropylmalate/(R)-2-methylmalate dehydratase large subunit: PYWP30_00910; 3-isopropylmalate/(R)-2-methylmalate dehydratase small subunit: PYWP30_00914.
Step 3: 2-Methylmaleate => D-erythro-3-Methylmalate. 2-Methylmaleate + H2O <=> D-erythro-3-Methylmalate (R03898, EC 4.2.1.35). Catalysed by 3-isopropylmalate/(R)-2-methylmalate dehydratase large subunit: PYWP30_00910; 3-isopropylmalate/(R)-2-methylmalate dehydratase small subunit: PYWP30_00914.
Step 4: D-erythro-3-Methylmalate => 2-Oxobutanoate. 2-Oxobutanoate + CO2 + NADH + H+ <=> D-erythro-3-Methylmalate + NAD+ (R00994, EC 1.1.1.85). Catalysed by 3-isopropylmalate dehydrogenase: PYWP30_00916.

## Further reactions
- L-Aspartate => 4-Phospho-L-aspartate. ATP + L-Aspartate <=> ADP + 4-Phospho-L-aspartate (R00480, EC 2.7.2.4). Catalysed by aspartate kinase: PYWP30_01980.
- 4-Phospho-L-aspartate => L-Aspartate 4-semialdehyde. L-Aspartate 4-semialdehyde + Orthophosphate + NADP+ <=> 4-Phospho-L-aspartate + NADPH + H+ (R02291, EC 1.2.1.11). Catalysed by aspartate-semialdehyde dehydrogenase: PYWP30_01981.
- Links 2-Oxoglutarate + L-Phenylalanine and L-Glutamate + Phenylpyruvate. L-Phenylalanine + 2-Oxoglutarate <=> Phenylpyruvate + L-Glutamate (R00694, EC 2.6.1.1). Catalysed by aspartate aminotransferase: PYWP30_00887, PYWP30_01495.
- Links 2-Oxoglutarate + L-Tyrosine and L-Glutamate + 3-(4-Hydroxyphenyl)pyruvate. L-Tyrosine + 2-Oxoglutarate <=> 3-(4-Hydroxyphenyl)pyruvate + L-Glutamate (R00734, EC 2.6.1.1). Catalysed by aspartate aminotransferase: PYWP30_00887, PYWP30_01495.
- 2-Oxoglutarate => Succinyl-CoA. 2 Reduced ferredoxin + Succinyl-CoA + CO2 + 2 H+ <=> 2 Oxidized ferredoxin + 2-Oxoglutarate + CoA (R01197, EC 1.2.7.11, 1.2.7.3). Catalysed by 2-oxoglutarate/2-oxoacid ferredoxin oxidoreductase subunit alpha: PYWP30_00141, PYWP30_00688; 2-oxoglutarate/2-oxoacid ferredoxin oxidoreductase subunit beta: PYWP30_00140, PYWP30_00687.
- 2-Oxoadipate <=> L-2-Aminoadipate. L-2-Aminoadipate + 2-Oxoglutarate <=> 2-Oxoadipate + L-Glutamate (R01939, EC 2.6.1.39). Catalysed by 2-aminoadipate transaminase: PYWP30_00150, PYWP30_01559.
- Pyruvate => Acetyl-CoA. 2 Reduced ferredoxin + Acetyl-CoA + CO2 + 2 H+ <=> 2 Oxidized ferredoxin + Pyruvate + CoA (R01196, EC 1.2.7.1, 1.2.7.11). Catalysed by pyruvate ferredoxin oxidoreductase alpha subunit: PYWP30_00203, PYWP30_01684, PYWP30_01917; pyruvate ferredoxin oxidoreductase beta subunit: PYWP30_00204, PYWP30_01685, PYWP30_01916; pyruvate ferredoxin oxidoreductase delta subunit: PYWP30_00202, PYWP30_01683; pyruvate ferredoxin oxidoreductase gamma subunit: PYWP30_00201, PYWP30_01682, PYWP30_01918; 2-oxoglutarate/2-oxoacid ferredoxin oxidoreductase subunit alpha: PYWP30_00141, PYWP30_00688; 2-oxoglutarate/2-oxoacid ferredoxin oxidoreductase subunit beta: PYWP30_00140, PYWP30_00687.
- 2-Oxobutanoate => Propanoyl-CoA. 2 Oxidized ferredoxin + 2-Oxobutanoate + CoA <=> 2 Reduced ferredoxin + Propanoyl-CoA + CO2 + 2 H+ (R01199, EC 1.2.7.1). Catalysed by pyruvate ferredoxin oxidoreductase alpha subunit: PYWP30_00203, PYWP30_01684, PYWP30_01917; pyruvate ferredoxin oxidoreductase beta subunit: PYWP30_00204, PYWP30_01685, PYWP30_01916; pyruvate ferredoxin oxidoreductase delta subunit: PYWP30_00202, PYWP30_01683; pyruvate ferredoxin oxidoreductase gamma subunit: PYWP30_00201, PYWP30_01682, PYWP30_01918.
- 2-Oxobutanoate <=> (S)-2-Aminobutanoate. (S)-2-Aminobutanoate + 2-Oxoglutarate <=> 2-Oxobutanoate + L-Glutamate (R10991, EC 2.6.1.42). Catalysed by branched-chain amino acid aminotransferase: PYWP30_01667.
- Oxaloacetate <=> L-Aspartate. L-Aspartate + 2-Oxoglutarate <=> Oxaloacetate + L-Glutamate (R00355, EC 2.6.1.1). Catalysed by aspartate aminotransferase: PYWP30_00887, PYWP30_01495.
- alpha-Isopropylmalate => (2R,3S)-3-Isopropylmalate. (2R,3S)-3-Isopropylmalate <=> alpha-Isopropylmalate (R10170, EC 4.2.1.33). Catalysed by 3-isopropylmalate/(R)-2-methylmalate dehydratase large subunit: PYWP30_00910; 3-isopropylmalate/(R)-2-methylmalate dehydratase small subunit: PYWP30_00914.
- (2R,3S)-3-Isopropylmalate => 4-Methyl-2-oxopentanoate. (2R,3S)-3-Isopropylmalate + NAD+ <=> 4-Methyl-2-oxopentanoate + CO2 + NADH + H+ (R10052, EC 1.1.1.85). Catalysed by 3-isopropylmalate dehydrogenase: PYWP30_00916.
- 4-Methyl-2-oxopentanoate <=> L-Leucine. L-Leucine + 2-Oxoglutarate <=> 4-Methyl-2-oxopentanoate + L-Glutamate (R01090, EC 2.6.1.42). Catalysed by branched-chain amino acid aminotransferase: PYWP30_01667.
- L-Alanine <=> Pyruvate. L-Alanine + Glyoxylate <=> Pyruvate + Glycine (R00369, EC 2.6.1.-). Catalysed by 2-aminoadipate transaminase: PYWP30_00150, PYWP30_01559.
- 2-(2'-Methylthio)ethylmalic acid <=> 3-(2'-Methylthio)ethylmalic acid (R08620, EC 4.2.1.170). Catalysed by 3-isopropylmalate/(R)-2-methylmalate dehydratase large subunit: PYWP30_00910.
- Links 2-Oxo-5-methylthiopentanoic acid and Homomethionine. 2-Oxo-5-methylthiopentanoic acid + L-Amino acid <=> Homomethionine + 2-Oxo acid (R08622, EC 2.6.1.-). Catalysed by branched-chain amino acid aminotransferase: PYWP30_01667.
- 2-(3'-Methylthio)propylmalic acid <=> 3-(3'-Methylthio)propylmalic acid (R08624, EC 4.2.1.170). Catalysed by 3-isopropylmalate/(R)-2-methylmalate dehydratase large subunit: PYWP30_00910.
- Links 2-Oxo-6-methylthiohexanoic acid and Dihomomethionine. 2-Oxo-6-methylthiohexanoic acid + L-Amino acid <=> Dihomomethionine + 2-Oxo acid (R08626, EC 2.6.1.-). Catalysed by branched-chain amino acid aminotransferase: PYWP30_01667.
- 2-(4'-Methylthio)butylmalic acid <=> 3-(4'-Methylthio)butylmalic acid (R08628, EC 4.2.1.170). Catalysed by 3-isopropylmalate/(R)-2-methylmalate dehydratase large subunit: PYWP30_00910.
- 2-(5'-Methylthio)pentylmalic acid <=> 3-(5'-Methylthio)pentylmalic acid (R08634, EC 4.2.1.170). Catalysed by 3-isopropylmalate/(R)-2-methylmalate dehydratase large subunit: PYWP30_00910.
- 2-(6'-Methylthio)hexylmalic acid <=> 3-(6'-Methylthio)hexylmalic acid (R08641, EC 4.2.1.170). Catalysed by 3-isopropylmalate/(R)-2-methylmalate dehydratase large subunit: PYWP30_00910.
- 2-(7'-Methylthio)heptylmalic acid <=> 3-(7'-Methylthio)heptylmalic acid (R08645, EC 4.2.1.170). Catalysed by 3-isopropylmalate/(R)-2-methylmalate dehydratase large subunit: PYWP30_00910.

## Modules complete in this genome
- Valine/isoleucine biosynthesis, pyruvate => valine / 2-oxobutanoate => isoleucine (M00019)
- Lysine biosynthesis, mediated by LysW, 2-aminoadipate => lysine (M00031)
- Citrate cycle, first carbon oxidation, oxaloacetate => 2-oxoglutarate (M00010)
- Citrate cycle, second carbon oxidation, 2-oxoglutarate => oxaloacetate (M00011)
- Ornithine biosynthesis, mediated by LysW, glutamate => ornithine (M00763)
- Leucine biosynthesis, 2-oxoisovalerate => 2-oxoisocaproate (M00432)
- Pyruvate oxidation, pyruvate => acetyl-CoA (M00307)
